PHB metabolism in an organism or community that the file does not name
Subsystem of Model Exported from COBRA Toolbox (CarolinSchulte/bacteroid-metabolism), a genome-scale metabolic model of an organism or community that the file does not name. It holds 6 reactions and 11 genes.

1. acetyl-CoA acetyltransferase (rxn00178), EC 2.3.1.9
   2 Acetyl-CoA <=> CoA + Acetoacetyl-CoA  (cytosol_0)
   Genes: RL_RS23800
   Note: PhaA detected in bacteroid proteome

2. acetoacetyl-CoA reductase (rxn01453), EC 1.1.1.36
   NADP + (R)-3-Hydroxybutanoyl-CoA <=> NADPH + H+ + Acetoacetyl-CoA  (cytosol_0)
   Genes: RL_RS23795
   Note: PhaB detected in bacteroid proteome

3. poly-beta-hydroxybutyrate (PHB) synthesis (rxn11920), EC 2.3.1.-
   100 (R)-3-Hydroxybutanoyl-CoA => 100 CoA + Poly-beta-hydroxybutyrate  (cytosol_0)
   Genes: pRL100104 and RL_RS27925
   Note: Both proteins detected in bacteroid proteome; genes up-regulated 7-fold (phaC2) and 37-fold (phaE)

4. poly-beta-hydroxybutyrate (PHB) depolymerase (rxnPHBDP)
   100 H2O + Poly-beta-hydroxybutyrate => 100 H+ + 100 (R)-3-Hydroxybutanoate  (cytosol_0)
   Genes: RL_RS00085 and RL_RS07795

5. (R)-3-hydroxybutanoate dehydrogenase (rxn00992), EC 1.1.1.30
   NAD + (R)-3-Hydroxybutanoate <=> NADH + H+ + Acetoacetate  (cytosol_0)
   Genes: RL_RS18380 or RL_RS26715
   Note: Both proteins detected in bacteroid proteome

6. Acetoacetate:CoA ligase (AMP-forming) (rxn00988), EC 6.2.1.16
   ATP + CoA + Acetoacetate => PPi + AMP + Acetoacetyl-CoA  (cytosol_0)
   Genes: RL_RS27985 or RL_RS25385 or RL_RS04025
   Note: acsA3 4-fold up-regulated in bacteroids